Pyruvate metabolism in Homo sapiens
Subsystem of biomass (sysbiolux/ISB705MetabolicNetworkModeling), a genome-scale metabolic model of Homo sapiens. It holds 14 reactions and 23 genes.

- H2O + S-Lactoylglutathione => Hydrogen Ion + D-Lactic acid + Glutathione in the mitochondrion. "Hydroxyacylglutathione Hydrolase, Mitochondrial" (EC 3.1.2.6), encoded by HAGH. KEGG R01736; MetaNetX MNXR100353.
- NAD + L-Lactic acid <=> Hydrogen Ion + NADH + Pyruvic acid in the mitochondrion. L-Lactate Dehydrogenase (EC 1.1.1.27), encoded by LDHA or LDHB or LDHD. KEGG R00703; MetaNetX MNXR101040.
- ATP + Hydrogen carbonate + Pyruvic acid => Hydrogen Ion + ADP + Phosphate + Oxalacetic acid in the mitochondrion. Pyruvate Carboxylase (EC 6.4.1.1), encoded by PC or PC. KEGG R00344; MetaNetX MNXR102391.
- NADP + L-Malic acid => NADPH + CO2 + Pyruvic acid in the cytosol. Malic Enzyme (NADP) (EC 1.1.1.40), encoded by ME1. KEGG R00216; MetaNetX MNXR101443.
- NAD + D-Lactic acid <=> Hydrogen Ion + NADH + Pyruvic acid in the cytosol. D-Lactate Dehydrogenase (EC 1.1.1.28), encoded by LDHD or LDHD. KEGG R00704; MetaNetX MNXR101037.
- Hydrogen Ion + NADPH + D-Lactaldehyde => NADP + Propylene glycol in the cytosol. "Propane-1, 2-Diol:NADP+ 1-Oxidoreductase" (EC 1.1.1.-), encoded by AKR7A2 or AKR1B1 or AKR1A1 or AKR1A1. MetaNetX MNXR103108.
- NAD + Propylene glycol => Hydrogen Ion + NADH + D-Lactaldehyde in the cytosol. "Alcohol Dehydrogenase (D-1, 2-Propanediol)" (EC 1.1.1.77), encoded by ADH4 or PTGR3 or ADH1B or ADH5 or ADH7 or (ADH1B and ADH1A) or ADH1A or ADH6 or ADHFE1 or (ADH1B and ADH1C) or (ADH1C and ADH1A) or PTGR3 or ADH1C. KEGG R03080; MetaNetX MNXR95713.
- NAD + D-Lactaldehyde => Hydrogen Ion + NADH + Pyruvaldehyde in the cytosol. Alcohol Dehydrogenase (D-Lactaldehyde), encoded by ADH1C or ADHFE1 or (ADH1C and ADH1A) or ADH4 or ADH6 or PTGR3 or (ADH1B and ADH1A) or ADH5 or ADH1A or ADH1B or PTGR3 or ADH7 or (ADH1B and ADH1C).
- Glutathione + Pyruvaldehyde => S-Lactoylglutathione in the cytosol. Lactoylglutathione Lyase (EC 4.4.1.5), encoded by GLO1. KEGG R02530; MetaNetX MNXR100355.
- H2O + S-Lactoylglutathione => Hydrogen Ion + D-Lactic acid + Glutathione in the cytosol. Hydroxyacylglutathione Hydrolase (EC 3.1.2.6), encoded by HAGH. KEGG R01736; MetaNetX MNXR100353.
- D-Lactic acid [cytosol] + 2 Ferricytochrome C [mitochondrion] => 2 Hydrogen Ion [cytosol] + Pyruvic acid [cytosol] + 2 Ferrocytochrome C [mitochondrion]. (R)-Lactate:Ferricytochrome-C 2-Oxidoreductase (EC 1.1.2.4), encoded by LDHD or CYB5D1. KEGG R00197.
- NADP + L-Malic acid => NADPH + CO2 + Pyruvic acid in the mitochondrion. "Malic Enzyme (NADP), Mitochondrial" (EC 1.1.1.40), encoded by ME2 or ME3. KEGG R00216; MetaNetX MNXR101443.
- Dihydroxyacetone phosphate => Phosphate + Pyruvaldehyde in the cytosol. Methylglyoxal Synthase (EC 4.2.3.3), no gene assigned. KEGG R01016; MetaNetX MNXR101551.
- H2O + Acetyl-CoA => Hydrogen Ion + CoA + Acetic acid in the mitochondrion. Acetyl Coenzyme A Hydrolase (EC 3.1.2.1), encoded by ACOT12.

Genes: ADH4, PTGR3, ADH1B, ADH5, ADH7, ADH1A, ADH6, ADHFE1, ADH1C, HAGH, LDHA, LDHB, LDHD, ME1, ME2, ME3, PC, AKR7A2, AKR1B1, AKR1A1, ACOT12, GLO1, CYB5D1